One subsystem of Stanieria-Cyanosphaera (paromita98/RECONSTRUCTION-OF-GENOME-SCALE-METABOLIC-MODEL), a genome-scale metabolic model of Stanieria cyanosphaera: 3 reactions and 1 gene.

reaction | equation | compartment | EC | gene rule | PMID
L-Leucine:2-oxoglutarate aminotransferase | 2-Oxoglutarate + L-Leucine <-> L-Glutamate + 4MOP | cytosol | 2.6.1.42 | NC_019748_1_2667299_2668189 | -
L-Valine:2-oxoglutarate aminotransferase | 2-Oxoglutarate + L-Valine <-> L-Glutamate + 3-Methyl-2-oxobutanoate | cytosol | 2.6.1.42 | NC_019748_1_2667299_2668189 | -
L-Isoleucine:2-oxoglutarate aminotransferase | 2-Oxoglutarate + L-Isoleucine <-> L-Glutamate + 3MOP | cytosol | 2.6.1.42 | NC_019748_1_2667299_2668189 | -

Subsystem: L-leucine degradation IV (Stickland reaction)